One subsystem of GCA_002959915.1 (dienerlab/2026_strain_course), a genome-scale metabolic model of an organism or community that the file does not name: 11 reactions and 6 genes.

1. hydrogen-carbonate:L-glutamine amido-ligase (ADP-forming, carbamate-phosphorylating), EC 6.3.5.5
   H2O + 2 ATP + L-Glutamine + H2CO3 -> Phosphate + 2 H+ + 2 ADP + L-Glutamate + Carbamoylphosphate  (cytosol)
   Genes: PPDE01000011_1_35 and PPDE01000011_1_36

2. Carbamoyl-phosphate:L-aspartate carbamoyltransferase, EC 2.1.3.2
   Carbamoylphosphate + L-Aspartate <-> Phosphate + H+ + N-Carbamoyl-L-aspartate  (cytosol)
   Genes: PPDE01000011_1_38

3. (S)-Dihydroorotate amidohydrolase, EC 3.5.2.3
   H2O + S-Dihydroorotate <-> H+ + N-Carbamoyl-L-aspartate  (cytosol)
   Genes: PPDE01000011_1_37

4. rxn07456, EC 6.3.5.5
   NH3 + 2 ATP + H2CO3 -> Phosphate + 2 H+ + 2 ADP + Carbamoylphosphate  (cytosol)
   Genes: PPDE01000011_1_35 and PPDE01000011_1_36

5. (S)-dihydroorotate:quinone oxidoreductase, EC 1.3.98.1
   S-Dihydroorotate + Ubiquinone-8 -> Orotate + Ubiquinol-8  (cytosol)

6. Orotidine-5'-phosphate:diphosphate phospho-alpha-D-ribosyl-transferase, EC 2.4.2.10
   PRPP + Orotate -> PPi + H+ + Orotidylic acid  (cytosol)

7. orotidine-5'-phosphate carboxy-lyase (UMP-forming), EC 4.1.1.23
   H+ + Orotidylic acid -> CO2 + UMP  (cytosol)
   Genes: PPDE01000001_1_154

8. dihydroorotic acid (menaquinone-8), EC 1.3.98.1
   S-Dihydroorotate + Menaquinone 8 -> Orotate + Menaquinol 8  (cytosol)
   Genes: PPDE01000011_1_33

9. 5-fluorouridine monophosphate:diphosphate phospho-alpha-D-ribosyl-transferase, EC 2.4.2.10
   PRPP + 5-FU -> PPi + 5-Fluorouridine monophosphate  (cytosol)

10. Fumarate dependent DHORD, EC 1.3.98.1
   Fumarate + S-Dihydroorotate -> Succinate + Orotate  (cytosol)
   Genes: PPDE01000011_1_33

11. Dihydroorotate dehydrogenase, EC 1.3.98.1
   O2 + S-Dihydroorotate -> H2O2 + Orotate  (cytosol)
   Genes: PPDE01000011_1_33

Genes: PPDE01000011_1_35, PPDE01000011_1_36, PPDE01000001_1_154, PPDE01000011_1_38, PPDE01000011_1_37, PPDE01000011_1_33

Subsystem: UMP biosynthesis II